Folate Metabolism in Methanosarcina acetivorans
Subsystem of all_models_refined (auz107/DS_Lab), a genome-scale metabolic model of Methanosarcina acetivorans. It holds 6 reactions.
The model file names no subsystems; reactions are grouped by the subsystem or pathway that their identifiers have in BiGG, VMH, KEGG or MetaCyc, so a group may be only a fragment of its pathway.

- 3 H2O + 2-Amino-4-hydroxy-6-(erythro-1,2,3-trihydroxypropyl)dihydropteridine triphosphate -> 2 H+ + 3 Phosphate + Dihydroneopterin in the cytosol. alkaline phosphatase Dihydroneopterin (EC 3.1.3.1), no gene assigned.
- Dihydroneopterin -> 6-hydroxymethyl dihydropterin + Glycolaldehyde in the cytosol. dihydroneopterin aldolase, no gene assigned.
- Nicotinamide adenine dinucleotide phosphate - reduced + Folate -> Nicotinamide adenine dinucleotide phosphate + 7,8-Dihydrofolate in the cytosol. folate reductase (EC 1.5.1.3), no gene assigned.
- Nicotinamide adenine dinucleotide + 5,10-Methylenetetrahydrofolate -> Nicotinamide adenine dinucleotide - reduced + 5,10-Methenyltetrahydrofolate in the cytosol. methylenetetrahydrofolate dehydrogenase NAD (EC 1.5.1.15), no gene assigned.
- H2O + 5,10-Methenyltetrahydrofolate <-> H+ + 10-Formyltetrahydrofolate in the cytosol. methenyltetrahydrofolate cyclohydrolase (EC 1.5.1.15, 3.5.4.9), no gene assigned.
- 2 H+ + Nicotinamide adenine dinucleotide phosphate - reduced + 5,10-Methylenetetrahydrofolate -> Nicotinamide adenine dinucleotide phosphate + 5-Methyltetrahydrofolate in the cytosol. 5,10-methylenetetrahydrofolatereductase NADPH (EC 1.5.1.20), no gene assigned.